# Cardiolipin Biosynthesis CL(8:0/17:0/a-17:0/i-22:0) (SMP0224114)

Organism: Homo sapiens
Category: Metabolite Pathway / Metabolic

## Reactions among these elements
1. Dihydroxyacetone phosphate + NADH => Glycerol 3-phosphate + NAD; catalyst: Glycerol-3-phosphate dehydrogenase [NAD(+)], cytoplasmic (GPD1)
2. Octanoyl-CoA + Glycerol 3-phosphate => Coenzyme A + LysoPA(8:0/0:0); catalyst: Glycerol-3-phosphate acyltransferase (GPAM)
3. LysoPA(8:0/0:0) + Heptadecanoyl-CoA => Coenzyme A + PA(8:0/17:0); catalyst: 1-Acyl-sn-glycerol-3-phosphate acyltransferase epsilon

## Proteins
Glycerol-3-phosphate dehydrogenase [NAD(+)], cytoplasmic (GPD1, P21695); 1-Acyl-sn-glycerol-3-phosphate acyltransferase epsilon (AGPAT5, Q9NUQ2); Phosphatidate cytidylyltransferase 2 (CDS2, O95674); CDP-diacylglycerol--glycerol-3-phosphate 3-phosphatidyltransferase, mitochondrial (PGS1, Q32NB8); Phosphatidylglycerophosphatase and protein-tyrosine phosphatase 1 (PTPMT1, Q8WUK0); Cardiolipin synthase (CRLS1, Q9UJA2); Glycerol-3-phosphate acyltransferase

## Genes in the diagram
GPAM

## Metabolites
CDP-DG(a-17:0/i-22:0); Coenzyme A; Cytidine monophosphate; Cytidine triphosphate; Dihydroxyacetone phosphate; Glycerol 3-phosphate; Heptadecanoyl-CoA; Hydrogen Ion; LysoPA(8:0/0:0); NAD; NADH; Octanoyl-CoA; PA(8:0/17:0); PG(16:0/16:0); Phosphate; Pyrophosphate; Water

## Summary
Cardiolipin (CL) is an important component of the inner mitochondrial membrane where it constitutes about 20% of the total lipid composition. It is essential for the optimal function of numerous enzymes that are involved in mitochondrial energy metabolism (Wikipedia). Cardiolipin biosynthesis occurs mainly in the mitochondria, but there also exists an alternative synthesis route for CDP-diacylglycerol that takes place in the endoplasmic reticulum. This second route may supplement this pathway. All membrane-localized enzymes are coloured dark green in the image. First, dihydroxyacetone phosphate (or glycerone phosphate) from glycolysis is used by the cytosolic enzyme glycerol-3-phosphate dehydrogenase [NAD(+)] to synthesize sn-glycerol 3-phosphate. Second, the mitochondrial outer membrane enzyme glycerol-3-phosphate acyltransferase esterifies an acyl-group to the sn-1 position of sn-glycerol 3-phosphate to form 1-acyl-sn-glycerol 3-phosphate (lysophosphatidic acid or LPA). Third, the enzyme 1-acyl-sn-glycerol-3-phosphate acyltransferase converts LPA into phosphatidic acid (PA or 1,2-diacyl-sn-glycerol 3-phosphate) by esterifying an acyl-group to the sn-2 position of the glycerol backbone. PA is then transferred to the inner mitochondrial membrane to continue cardiolipin synthesis. Fourth, magnesium-dependent phosphatidate cytidylyltransferase catalyzes the conversion of PA into CDP-diacylglycerol. Fifth, CDP-diacylglycerol--glycerol-3-phosphate 3-phosphatidyltransferase synthesizes phosphatidylglycerophosphate (PGP). Sixth, phosphatidylglycerophosphatase and protein-tyrosine phosphatase dephosphorylates PGP to form phosphatidylglycerol (PG). Last, cardiolipin synthase catalyzes the synthesis of cardiolipin by transferring a phosphatidyl group from a second CDP-diacylglycerol to PG. It requires a divalent metal cation cofactor.

## References
PMID 16678169, PMID 21173190, PMID 22409430, PMID 18238778, PMID 16460752, PMID 24549054, PMID 7772607, PMID 14702039, PMID 17974005